Porphyrin metabolism - Campylobacter coli RM4661
KEGG pathway ccy00860
Organism: Campylobacter coli RM4661 (Prokaryotes > Bacteria > Campylobacterota > Campylobacter)
Genes are placed on KEGG's reference pathway by orthology. The organism may not use every step.
Class: Metabolism > Metabolism of cofactors and vitamins

Heme biosynthesis, plants and bacteria, glutamate => heme (module M00121, complete in this genome)
Step 1: L-Glutamate => L-Glutamyl-tRNA(Glu). tRNA(Glu) + L-Glutamate + ATP <=> L-Glutamyl-tRNA(Glu) + Diphosphate + AMP (R05578, EC 6.1.1.17). Catalysed by glutamyl-tRNA synthetase: YSS_04225, YSS_06995.
Step 2: L-Glutamyl-tRNA(Glu) => (S)-4-Amino-5-oxopentanoate. L-Glutamyl-tRNA(Glu) + NADPH + H+ <=> (S)-4-Amino-5-oxopentanoate + tRNA(Glu) + NADP+ (R04109, EC 1.2.1.70). Catalysed by glutamyl-tRNA reductase: YSS_02510.
Step 3: (S)-4-Amino-5-oxopentanoate => 5-Aminolevulinate. 5-Aminolevulinate <=> (S)-4-Amino-5-oxopentanoate (R02272, EC 5.4.3.8). Catalysed by glutamate-1-semialdehyde 2,1-aminomutase: YSS_04265.
Step 4: 5-Aminolevulinate => Porphobilinogen. 2 5-Aminolevulinate <=> Porphobilinogen + 2 H2O (R00036, EC 4.2.1.24). Catalysed by porphobilinogen synthase: YSS_05370.
Step 5: Porphobilinogen => Hydroxymethylbilane. 4 Porphobilinogen + H2O <=> Hydroxymethylbilane + 4 Ammonia (R00084, EC 2.5.1.61). Catalysed by hydroxymethylbilane synthase: YSS_02525.
Step 6: Hydroxymethylbilane => Uroporphyrinogen III. Hydroxymethylbilane <=> Uroporphyrinogen III + H2O (R03165, EC 4.2.1.75). Catalysed by uroporphyrinogen-III synthase: YSS_05850.
Step 7: Uroporphyrinogen III => Coproporphyrinogen III. Uroporphyrinogen III <=> Coproporphyrinogen III + 4 CO2 (R03197, EC 4.1.1.37). Catalysed by uroporphyrinogen decarboxylase: YSS_06710.
Step 8: Coproporphyrinogen III => Protoporphyrinogen IX. Coproporphyrinogen III + 2 S-Adenosyl-L-methionine <=> Protoporphyrinogen IX + 2 CO2 + 2 L-Methionine + 2 5'-Deoxyadenosine (R06895, EC 1.3.98.3). Catalysed by oxygen-independent coproporphyrinogen III oxidase: YSS_05355.
Step 9: Protoporphyrinogen IX => Protoporphyrin. Protoporphyrinogen IX + 3 Acceptor <=> Protoporphyrin + 3 Reduced acceptor (R12605, EC 1.3.99.-). Catalysed by protoporphyrinogen IX oxidase: YSS_01585.
Step 10: Protoporphyrin => Heme. Protoporphyrin + Fe2+ <=> Heme + 2 H+ (R00310, EC 4.98.1.1). Catalysed by protoporphyrin/coproporphyrin ferrochelatase: YSS_02325.

Further reactions
Coproporphyrin III => Fe-coproporphyrin III. Fe-coproporphyrin III + 2 H+ <=> Coproporphyrin III + Fe2+ (R11329, EC 4.99.1.9). Catalysed by protoporphyrin/coproporphyrin ferrochelatase: YSS_02325.
Uroporphyrinogen I => Coproporphyrinogen I. Uroporphyrinogen I <=> Coproporphyrinogen I + 4 CO2 (R04972, EC 4.1.1.37). Catalysed by uroporphyrinogen decarboxylase: YSS_06710.

Modules complete in this genome
Heme biosynthesis, plants and bacteria, glutamate => heme (M00121)
